Path2Models BMID000000141025: Pyruvate metabolism
Organism: Buchnera aphidicola subsp. Cinara cedri (strain Cc)
14 reactions and 15 genes.
The model assigns no subsystems; reactions are grouped by the KEGG pathway of their KEGG reaction, so a group may be only a fragment of its pathway. Arrows are two-way because the pipeline did not curate directions.

reaction | equation | compartment | EC | gene rule | PMID
MNXR390_i: ATP:acetate phosphotransferase | acetyl phosphate(2-) + ADP <=> acetate + ATP | intracellular | 2.7.2.1, 2.7.2.15 | BCc_114 or MetaCyc_BU175_MONOMER | -
MNXR8294_i: diphosphate:acetate phosphotransferase | acetyl phosphate(2-) + phosphate <=> diphosphate(3-) + acetate | intracellular | 2.7.2.12 | BCc_114 | -
MNXR4502_i: acetyl-CoA:phosphate acetyltransferase | CoA + acetyl phosphate(2-) <=> acetyl-CoA(4-) + phosphate | intracellular | 2.3.1.8 | MetaCyc_BU176_MONOMER | -
MNXR15075_i: acetyl-CoA:enzyme N6-(dihydrolipoyl)lysine S-acetyltransferase | dihydrolipoylprotein + acetyl-CoA(4-) <=> CoA + [Dihydrolipoyllysine-residue acetyltransferase] S-acetyldihydrolipoyllysine | intracellular | 2.3.1.12 | BCc_132 or BCc_131 or BCc_133 | -
MNXR59470_i: R03270 | H(+) + [Dihydrolipoyllysine-residue acetyltransferase] S-acetyldihydrolipoyllysine + Thiamine diphosphate <=> 2-Hydroxyethyl-ThPP + Enzyme N6-(lipoyl)lysine | intracellular | 1.2.4.1 | BCc_131 or BCc_132 or BCc_133 | -
MNXR59103_i: pyruvate:thiamin diphosphate acetaldehydetransferase (decarboxylating) | H(+) + H(+) + pyruvate + Thiamine diphosphate <=> CO(2) + 2-Hydroxyethyl-ThPP | intracellular | 1.2.4.1, 2.2.1.6, 4.1.1.1 | BCc_131 or BCc_138 or BCc_139 or BCc_132 or BCc_133 | -
MNXR56605_i: pyruvate:ferredoxin 2-oxidoreductase (CoA-acetylating) | H(+) + CO(2) + reduced ferredoxin + acetyl-CoA(4-) <=> CoA + oxidized ferredoxin + pyruvate | intracellular | 1.2.7.-, 1.2.7.1 | BCc_131 or BCc_132 or BCc_133 | -
MNXR4545_i: ATP:pyruvate 2-O-phosphotransferase | pyruvate + ATP <=> H(+) + ADP + phosphoenolpyruvate | intracellular | 2.7.1.40 | BCc_198 or MetaCyc_BU319_MONOMER | -
MNXR15015_i: NTP:pyruvate O2-phosphotransferase | pyruvate + ribonucleoside triphosphate <=> ribonucleoside diphosphate + phosphoenolpyruvate | intracellular | 2.7.1.40 | BCc_198 | -
MNXR4414_i: ATP:pyruvate,water phosphotransferase | H2O + pyruvate + ATP <=> 2 H(+) + AMP + phosphoenolpyruvate + phosphate | intracellular | 2.7.9.2 | BCc_198 | -
MNXR4175_i: Acetyl-CoA:formate C-acetyltransferase | CoA + pyruvate <=> acetyl-CoA(4-) + formate | intracellular | 1.97.1.4, 2.3.1.54 | BCc_131 or BCc_132 or BCc_133 | -
MNXR3135_i: acetyl-CoA:3-methyl-2-oxobutanoate C-acetyltransferase (thioester-hydrolysing, carboxymethyl-forming) | H2O + acetyl-CoA(4-) + 3-methyl-2-oxobutanoate <=> H(+) + CoA + (2S)-2-isopropylmalate(2-) | intracellular | 2.3.3.13, 4.1.3.12 | pLeuBCc_001 or MetaCyc_BUPL04_MONOMER | -
MNXR60456_i: enzyme N6-(dihydrolipoyl)lysine:NAD+ oxidoreductase | H(+) + NADH(2-) + Enzyme N6-(lipoyl)lysine <=> dihydrolipoylprotein + NAD(+) | intracellular | 1.8.1.4 | BCc_133 or BCc_184 or BCc_185 or BCc_131 or BCc_132 | -
MNXR2772_i: (R)-S-Lactoylglutathione hydrolase | H(+) + (R)-lactate + glutathione <=> (R)-S-lactoylglutathionate(1-) + H2O | intracellular | 3.1.2.6 | MetaCyc_BU246_MONOMER | -